One subsystem of output_orthofinder_from_IAI1 (PaulineGHG/aucomana), a genome-scale metabolic model of an organism or community that the file does not name: 3 reactions and 1 gene.

reaction | equation | compartment | EC | gene rule | PMID
lipoate synthase | 2 S-adenosyl-L-methionine + a [glycine-cleavage complex H protein] N6-octanoyl-L-lysine + 2 a sulfurated + 2 a reduced [2Fe-2S] ferredoxin → a [glycine-cleavage complex H protein] N6-[(R)-lipoyl]-L-lysine + 2 L-methionine + 2 5'-deoxyadenosine + 2 an unsulfurated + 2 an oxidized [2Fe-2S] ferredoxin | cytosol | - | SF0653 | -
lipoate synthase | 2 S-adenosyl-L-methionine + a [pyruvate dehydrogenase E2 protein] N6-octanoyl-L-lysine + 2 a sulfurated + 2 a reduced [2Fe-2S] ferredoxin → a [pyruvate dehydrogenase E2 protein] N6-lipoyl-L-lysine + 2 L-methionine + 2 5'-deoxyadenosine + 2 an unsulfurated + 2 an oxidized [2Fe-2S] ferredoxin | cytosol | - | SF0653 | -
lipoate synthase | 2 S-adenosyl-L-methionine + a [2-oxoglutarate-dehydrogenase E2 protein] N6-octanoyl-L-lysine + 2 a sulfurated + 2 a reduced [2Fe-2S] ferredoxin → a [2-oxoglutarate dehydrogenase E2 protein] N6-lipoyl-L-lysine + 2 L-methionine + 2 5'-deoxyadenosine + 2 an unsulfurated + 2 an oxidized [2Fe-2S] ferredoxin | cytosol | - | SF0653 | -

Subsystem: lipoate biosynthesis and incorporation (yeast)